One subsystem of AGORA2 Aeromonas dhakensis 173, a genome-scale metabolic model of Aeromonas dhakensis 173, version 2.01: 14 reactions and 26 genes.

1. (5-Glutamyl)-peptide:amino-acid 5-glutamyltransferase, EC 2.3.2.2
   L-3-Cyanoalanine + L-glutamate + proton <-> gamma-Glutamyl-beta-cyanoalanine + Water  (cytosol)
   Genes: F879_RS0100670
   MetaNetX MNXR74185

2. (5-Glutamyl)-peptide:amino-acid 5-glutamyltransferase, EC 2.3.2.2
   L-3-Cyanoalanine + L-glutamate + 2 proton -> gamma-Glutamyl-3-aminopropiononitrile + Carbon dioxide + Water  (cytosol)
   Genes: F879_RS0100670
   MetaNetX MNXR79647

3. (5-L-Glutamyl)-L-amino-acid 5-glutamyltransferase (cyclizing)
   L-gamma-Glutamyl-L-amino acid <-> 5-oxoprolinate + L-2-Amino acid  (cytosol)
   Genes: WP_005300035.1

4. Alanyl Aminopeptidase (Cys-Gly), EC 3.4.11.1, 3.4.11.2, 3.4.11.23, 3.4.13.-, 3.4.13.18
   L-cysteinylglycine + Water -> L-cysteine + Glycine  (cytosol)
   Genes: F879_RS0112230 or F879_RS0100045 or F879_RS0114480 or F879_RS0121815 or (F879_RS0113950 or F879_RS0113945) or F879_RS0108530
   Rhea 28786; KEGG R00899; MetaNetX MNXR95828

5. Gamma-Glutamylcysteine Synthetase, EC 6.3.2.2
   ATP + L-cysteine + L-glutamate -> ADP + gamma-L-Glutamyl-L-cysteine + proton + hydrogenphosphate  (cytosol)
   Genes: F879_RS0115440 or WP_017780236.1
   Rhea 13288; KEGG R00894; MetaNetX MNXR100074

6. Glutathione Synthetase, EC 6.3.2.3
   ATP + gamma-L-Glutamyl-L-cysteine + Glycine -> ADP + Reduced glutathione + proton + hydrogenphosphate  (cytosol)
   Genes: F879_RS0101080
   Rhea 13560; KEGG R00497; MetaNetX MNXR100450

7. glutathione:NADP+ oxidoreductase (CoA-acylating)
   Coenzyme A + Reduced glutathione + Nicotinamide adenine dinucleotide phosphate <-> CoA-glutathione + Nicotinamide adenine dinucleotide phosphate - reduced  (cytosol)
   Genes: WP_017779358.1 or WP_017779300.1

8. Glutathione: 15-HPETE oxidoreductase
   15(S)-HPETE(1-) + 2 Reduced glutathione <-> Oxidized glutathione + Water + (15S)-15-Hydroxy-5,8,11-cis-13-trans-eicosatetraenoate  (cytosol)
   Genes: F879_RS0115870 or WP_017780282.1 or WP_017780179.1 or WP_005302916.1 or F879_RS0115050

9. glutathione disulfide reductase, EC 1.8.1.7
   2 Reduced glutathione + Nicotinamide adenine dinucleotide phosphate <-> Oxidized glutathione + proton + Nicotinamide adenine dinucleotide phosphate - reduced  (cytosol)
   Genes: F879_RS0116270
   MetaNetX MNXR2826

10. Glutathione Peroxidase, EC 1.11.1.9
   2 Reduced glutathione + Hydrogen peroxide -> Oxidized glutathione + 2 Water  (cytosol)
   Genes: (WP_017780282.1 or F879_RS0115870 or F879_RS0115050 or WP_005302916.1 or WP_017780179.1) or (F879_RS0115870 or WP_017780282.1 or WP_005302916.1 or F879_RS0115050 or WP_017780179.1)
   MetaNetX MNXR2828

11. Glutathione:poly(4-glutamyl-cysteinyl)glycine 4-glutamylcysteinyltransferase
   (gamma-Glutamylcysteine)n-glycine + Reduced glutathione <-> [Glu(-Cys)]n+1-Gly + Glycine  (cytosol)
   Genes: WP_017778404.1

12. (5-L-Glutamyl)-L-Amino-Acid 5-Glutamyltransferase (Cyclizing), EC 2.3.2.4
   gamma-L-Glutamyl-L-cysteine -> 5-oxoprolinate + L-cysteine  (cytosol)
   Genes: WP_005300035.1
   KEGG R02743; MetaNetX MNXR105350

13. Gamma-glutamyltransferase, EC 2.3.2.2
   L-cysteinylglycine + L-glutamate -> Reduced glutathione + Water  (cytosol)
   Genes: F879_RS0100670
   MetaNetX MNXR31648

14. trypanothione:hydroperoxide oxidoreductase
   N1,N8-Bis(glutathionyl)spermidine + Hydroperoxide <-> Water + ROH + Trypanothione disulfide  (cytosol)
   Genes: WP_017780615.1 or WP_005299724.1 or WP_017779276.1 or WP_017778375.1 or WP_017779107.1

Genes: F879_RS0100670, WP_005300035.1, F879_RS0112230, F879_RS0100045, F879_RS0114480, F879_RS0121815, F879_RS0113950, F879_RS0113945, F879_RS0108530, WP_017779358.1, WP_017779300.1, F879_RS0115440, WP_017780236.1, F879_RS0115870, WP_017780282.1, WP_017780179.1, WP_005302916.1, F879_RS0115050, F879_RS0116270, F879_RS0101080, WP_017778404.1, WP_017780615.1, WP_005299724.1, WP_017779276.1, WP_017778375.1, WP_017779107.1

Subsystem: Glutathione metabolism